AGORA2 Staphylococcus aureus M1193: CoA synthesis
Organism: Staphylococcus aureus M1193
11 reactions and 10 genes.

- apoprotein + CoA -> acyl carrier protein + H+ + adenosine 3,5-bismonophosphate(4-) in the cytosol. acyl-carrier protein synthase (EC 2.7.8.7), encoded by I893_RS05055. MetaNetX MNXR81542.
- 3-methyl-2-oxobutanoate + H2O + 5,10-Methylenetetrahydrofolate -> 2-Dehydropantoate + 5,6,7,8-Tetrahydrofolate in the cytosol. 3-methyl-2-oxobutanoate hydroxymethyltransferase (EC 2.1.2.11), encoded by 1303784.3.733.peg. MetaNetX MNXR3626.
- 2-Dehydropantoate + H+ + NADPH -> NADP+ + (R)-Pantoate in the cytosol. 2-dehydropantoate 2-reductase (EC 1.1.1.169), encoded by 1303784.3.580.peg or 1303784.3.734.peg.
- beta-alanine + ATP + (R)-Pantoate -> AMP + H+ + (R)-Pantothenate + Diphosphate in the cytosol. pantothenate synthase (EC 6.3.2.1), encoded by 1303784.3.732.peg. MetaNetX MNXR4088.
- ATP + (R)-Pantothenate -> D-4-Phosphopantothenate + ADP + H+ in the cytosol. Pantothenate Kinase (EC 2.7.1.33), encoded by 1303784.3.271_8.peg. Rhea 16376; KEGG R03018; MetaNetX MNXR103050.
- D-4-Phosphopantothenate + ATP + L-cysteine -> N-((R)-4-Phosphopantothenoyl)-L-cysteine + AMP + H+ + Diphosphate in the cytosol. Phosphopantothenate-Cysteine Ligase (EC 6.3.2.-, 6.3.2.5), encoded by I893_RS13960. Rhea 25159; KEGG R04230; MetaNetX MNXR103120.
- N-((R)-4-Phosphopantothenoyl)-L-cysteine + H+ -> CO2 + Pantetheine 4-phosphate in the cytosol. Phosphopantothenoylcysteine Decarboxylase (EC 4.1.1.36), encoded by 1303784.3.1993.peg. Rhea 16796; KEGG R03269; MetaNetX MNXR103098.
- ATP + H+ + Pantetheine 4-phosphate -> Dephospho-CoA + Diphosphate in the cytosol. Phosphopantetheine Adenylyltransferase (Ec 2.7.7.3), encoded by 1303784.3.1902_15.peg. MetaNetX MNXR4514.
- ATP + Dephospho-CoA -> ADP + CoA + H+ in the cytosol. Dephospho Coenzyme A Kinase (EC 2.7.1.24), encoded by 1303784.3.2469_12.peg. Rhea 18248; KEGG R00130; MetaNetX MNXR97762.
- ATP + pantetheine <-> ADP + H+ + Pantetheine 4-phosphate in the cytosol. ATP:Pantothenate 4-Phosphotransferase (EC 2.7.1.33), encoded by 1303784.3.271_8.peg. MetaNetX MNXR5843.
- D-4-Phosphopantothenate + CTP + L-cysteine -> N-((R)-4-Phosphopantothenoyl)-L-cysteine + CMP + H+ + Diphosphate in the cytosol. (R)-4-Phosphopantothenate:L-Cysteine Ligase Ec:6.3.2.5, encoded by 1303784.3.1993.peg. MetaNetX MNXR4400.